One subsystem of 2702.168 (emmamglass/ProbioticsAndWomensHealth), a genome-scale metabolic model of Gardnerella vaginalis: 10 reactions and 13 genes.
The model file names no subsystems; reactions are grouped by the subsystem or pathway that their identifiers have in BiGG, VMH, KEGG or MetaCyc, so a group may be only a fragment of its pathway.
Gene identifiers with a prefix, such as gvg:HMPREF0421_20588, appear to be sequence matches in KEGG and can belong to other species.

- Citrulline + ATP + L-Aspartate → PPi + AMP + 2 H+ + L-Argininosuccinate in the cytosol. ARGSS (EC 6.3.4.5), encoded by gvg:HMPREF0421_20588.
- L-Argininosuccinate ⇌ L-Arginine + Fumarate in the cytosol. 2-(Nomega-L-arginino)succinate arginine-lyase (fumarate-forming) (EC 4.3.2.1), encoded by gvg:HMPREF0421_20589.
- 2 H2O + NADP + 1-Pyrroline-5-carboxylate ⇌ NADPH + L-Glutamate + H+ in the cytosol. (S)-1-Pyrroline-5-Carboxylate:Nadp+ Oxidoreductase (EC 1.5.1.12), no gene assigned.
- NH3 + ATP + L-Glutamate → ADP + Phosphate + L-Glutamine + H+ in the cytosol. Glutamate-Ammonia Ligase (EC 6.3.1.2), encoded by gva:HMPREF0424_1112 or gvg:HMPREF0421_20432.
- L-Glutamine + D-fructose-6-phosphate ⇌ D-Glucosamine phosphate + L-Glutamate in the cytosol. Glucosamine--Fructose-6-Phosphate Aminotransferase (Isomerizing) (EC 2.6.1.16), encoded by gvh:HMPREF9231_0647.
- NADP + 2 L-Glutamate ⇌ NADPH + 2-Oxoglutarate + L-Glutamine + H+ in the cytosol. GOGAT (EC 1.4.1.13), encoded by dms:E8L03_11935 or dtu:Dtur_1068.
- H2O + NADP + L-Glutamate ⇌ NADPH + NH3 + 2-Oxoglutarate + H+ in the cytosol. Glutamate Dehydrogenase 2 (EC 1.4.1.3, 1.4.1.4), encoded by dms:E8L03_11935 or dtu:Dtur_1068.
- 2-Oxoglutarate + L-Aspartate ⇌ L-Glutamate + Oxaloacetate in the cytosol. 2-oxoglutarate-glutamate aminotransferase (EC 2.6.1.1), encoded by gvg:HMPREF0421_20325.
- 2-Oxoglutarate + L-Alanine ⇌ Pyruvate + L-Glutamate in the cytosol. ALT (EC 2.6.1.2), encoded by gvg:HMPREF0421_20798 or gvh:HMPREF9231_0108.
- H2O + L-Glutamine → NH3 + L-Glutamate in the cytosol. GLUN (EC 3.5.1.2, 3.5.1.38, 6.3.5.4), encoded by gvg:HMPREF0421_20758 or haxi:HAALTHF_04080n or gvg:HMPREF0421_20757.

Subsystem: Alanine, aspartate and glutamate metabolism